Cysteine and methionine metabolism in Gardnerella vaginalis
Subsystem of 2702.498 (emmamglass/bacterialvaginosis_interactions), a genome-scale metabolic model of Gardnerella vaginalis. It holds 17 reactions and 17 genes.
The model file names no subsystems; reactions are grouped by the subsystem or pathway that their identifiers have in BiGG, VMH, KEGG or MetaCyc, so a group may be only a fragment of its pathway.
Identifiers like gva:HMPREF0424_0569 are KEGG genes, often of other species, which seem to stand in for this genome's matching genes.

- L-Serine <-> Dehydroalanine + H2O in the cytosol. L-Serine hydro-lyase (deaminating) (EC 4.3.1.17), encoded by gva:HMPREF0424_0569.
- Acetyl-CoA + L-Serine <-> O-Acetyl-L-serine + CoA in the cytosol. Serine Acetyltransferase (EC 2.3.1.30), encoded by mpl:Mpal_1220 or gvh:HMPREF9231_0552.
- H2S + O-Acetyl-L-serine -> Acetate + L-Cysteine in the cytosol. Cysteine Synthase (EC 2.5.1.47, 2.5.1.65), encoded by pfla:Pflav_073950 or gva:HMPREF0424_0549.
- Mercaptopyruvate + L-Glutamate <-> L-Cysteine + 2-Oxoglutarate in the cytosol. CGT (EC 2.6.1.1, 2.6.1.3), encoded by gva:HMPREF0424_1220.
- L-Cysteate + 2-Oxoglutarate <-> 3-Sulfopyruvate + L-Glutamate in the cytosol. L-Cysteate:2-oxoglutarate aminotransferase (EC 2.6.1.1), encoded by gva:HMPREF0424_1220.
- 3-Sulfinoalanine + 2-Oxoglutarate <-> 3-Sulfinopyruvate + L-Glutamate in the cytosol. 3-Sulfino-L-Alanine:2-Oxoglutarate Aminotransferase (EC 2.6.1.1), encoded by gva:HMPREF0424_1220.
- (2R)-3-Sulfolactate + NAD <-> NADH + H+ + 3-Sulfopyruvate in the cytosol. (R)-2-hydroxyacid:NAD+ oxidoreductase (EC 1.1.1.272, 1.1.1.337), encoded by gva:HMPREF0424_0584.
- 3-Mercaptolactate + NAD <-> NADH + H+ + Mercaptopyruvate in the cytosol. 3-Mercaptolactate:NAD+ oxidoreductase (EC 1.1.1.27), encoded by gvh:HMPREF9231_0845.
- Succinyl-CoA + L-Homoserine -> O-Succinyl-L-homoserine + CoA in the cytosol. Homoserine O-Succinyltransferase (EC 2.3.1.46), encoded by gva:HMPREF0424_0141.
- Acetyl-CoA + L-Homoserine -> CoA + O-Acetyl-L-homoserine in the cytosol. Acetyl-CoA:L-homoserine O-acetyltransferase (EC 2.3.1.31), encoded by gva:HMPREF0424_0141.
- H2S + O-Acetyl-L-homoserine -> Homocysteine + Acetate in the cytosol. O-Acetyl-L-Homoserine:Hydrogen Sulfide S-(3-Amino-3-Carboxypropyl)Transferase (EC 2.5.1.49, 4.2.99.10), encoded by gva:HMPREF0424_0640.
- Homocysteine + 5-Methyltetrahydrofolate <-> L-Methionine + Tetrahydrofolate in the cytosol. 5-Methyltetrahydrofolate:L-homocysteine S-methyltransferase (EC 2.1.1.13), encoded by daa:AKL17_2636.
- L-Methionine + H2O + ATP -> Phosphate + PPi + S-Adenosyl-L-methionine + H+ in the cytosol. Methionine Adenosyltransferase (EC 2.5.1.6), encoded by gva:HMPREF0424_0913.
- S-Adenosyl-L-methionine + DNA cytosine <-> S-Adenosyl-homocysteine + DNA 5-methylcytosine + H+ in the cytosol. DNA (cytosine-5-)-methyltransferase (EC 2.1.1.37), encoded by sgq:SGLAD_v1c04160 or mbh:MMB_0688 or dsw:QR90_05065.
- H2O + S-Adenosyl-homocysteine <-> S-Ribosylhomocysteine + Adenine in the cytosol. S-Adenosyl-L-homocysteine homocysteinylribohydrolase (EC 3.2.2.9), encoded by gva:HMPREF0424_0220.
- 5-Methylthioadenosine + H2O <-> 5-Methylthio-D-ribose + Adenine in the cytosol. 5'-methylthioadenosine nucleosidase (EC 3.2.2.16, 3.2.2.9), encoded by gva:HMPREF0424_0220.
- Homocysteine + 5-Methyltetrahydropteroyltri-L-glutamate -> L-Methionine + Tetrahydropteroyltri-L-glutamate in the cytosol. 5-Methyltetrahydropteroyltriglutamate---Homocysteine S-Methyltransferase (EC 2.1.1.14), encoded by gva:HMPREF0424_0934.